# Cardiolipin Biosynthesis CL(20:3(11Z,14Z,17Z)/14:0/16:1(9Z)/20:5(5Z,8Z,11Z,14Z,17Z)) (SMP0671894)

Organism: Rattus norvegicus
Category: Metabolite Pathway / Metabolic

## Summary
Cardiolipin (CL) is an important component of the inner mitochondrial membrane where it constitutes about 20% of the total lipid composition. It is essential for the optimal function of numerous enzymes that are involved in mitochondrial energy metabolism (Wikipedia). Cardiolipin biosynthesis occurs mainly in the mitochondria, but there also exists an alternative synthesis route for CDP-diacylglycerol that takes place in the endoplasmic reticulum. This second route may supplement this pathway. All membrane-localized enzymes are coloured dark green in the image. First, dihydroxyacetone phosphate (or glycerone phosphate) from glycolysis is used by the cytosolic enzyme glycerol-3-phosphate dehydrogenase [NAD(+)] to synthesize sn-glycerol 3-phosphate. Second, the mitochondrial outer membrane enzyme glycerol-3-phosphate acyltransferase esterifies an acyl-group to the sn-1 position of sn-glycerol 3-phosphate to form 1-acyl-sn-glycerol 3-phosphate (lysophosphatidic acid or LPA). Third, the enzyme 1-acyl-sn-glycerol-3-phosphate acyltransferase converts LPA into phosphatidic acid (PA or 1,2-diacyl-sn-glycerol 3-phosphate) by esterifying an acyl-group to the sn-2 position of the glycerol backbone. PA is then transferred to the inner mitochondrial membrane to continue cardiolipin synthesis. Fourth, magnesium-dependent phosphatidate cytidylyltransferase catalyzes the conversion of PA into CDP-diacylglycerol. Fifth, CDP-diacylglycerol--glycerol-3-phosphate 3-phosphatidyltransferase synthesizes phosphatidylglycerophosphate (PGP). Sixth, phosphatidylglycerophosphatase and protein-tyrosine phosphatase dephosphorylates PGP to form phosphatidylglycerol (PG). Last, cardiolipin synthase catalyzes the synthesis of cardiolipin by transferring a phosphatidyl group from a second CDP-diacylglycerol to PG. It requires a divalent metal cation cofactor.

## References
PMID 15057822, PMID 22673903, PMID 15489334, PMID 15632090